Cysteine Metabolism in an organism or community that the file does not name
Subsystem of ModelinRefCondition_adocbl_c (bgoli/cbmpy-dev), a genome-scale metabolic model of an organism or community that the file does not name. It holds 6 reactions.
The model file names no subsystems; reactions are grouped by the subsystem or pathway that their identifiers have in BiGG, VMH, KEGG or MetaCyc, so a group may be only a fragment of its pathway.

- ATP + Adenosine 5'-phosphosulfate -> ADP + H+ + 3'-Phosphoadenylyl sulfate in the cytosol. adenylyl-sulfate kinase (EC 2.7.1.25), no gene assigned.
- 3'-Phosphoadenylyl sulfate + Reduced thioredoxin -> 2 H+ + Adenosine 3',5'-bisphosphate + Sulfite + Oxidized thioredoxin in the cytosol. phosphoadenylyl-sulfate reductase (thioredoxin) (EC 1.8.4.8), no gene assigned.
- H2O + Adenosine 3',5'-bisphosphate -> Phosphate + AMP in the cytosol. 3',5'-bisphosphate nucleotidase (EC 3.1.3.7, 3.1.3.97), no gene assigned.
- Cys-Gly + H2O -> Glycine + L-Cysteine in the cytosol. Alanyl aminopeptidase (cys-gly) (EC 3.4.11.1, 3.4.11.2, 3.4.11.23), no gene assigned.
- 2-Oxoglutarate + L-Cysteine <-> L-Glutamate + Mercaptopyruvate in the cytosol. cysteine transaminase (EC 2.6.1.1, 2.6.1.3), no gene assigned.
- O-Acetyl-L-serine + Hydrogen sulfide -> H+ + Acetate + L-Cysteine in the cytosol. cysteine synthase (EC 2.5.1.47, 2.5.1.65), no gene assigned.